Cell Envelope Biosynthesis in Escherichia coli str. K-12 substr. MG1655
Subsystem of iJO1366TRFBA (opencobra/cobratoolbox), a genome-scale metabolic model of Escherichia coli str. K-12 substr. MG1655. It holds 184 reactions.
The model file names no subsystems; reactions are grouped by the subsystem or pathway that their identifiers have in BiGG, VMH, KEGG or MetaCyc, so a group may be only a fragment of its pathway.

1. Ethanolamine ammonia-lyase, EC 4.3.1.7
   Ethanolamine -> Acetaldehyde + Ammonium  (cytosol)

2. Fatty-acid-CoA ligase (decanoate transport via vectoral Co-A coupling)
   ATP C10H12N5O13P3 [cytosol] + CoA [cytosol] + Decanoate (n-C10:0) [periplasm] + H+ [periplasm] -> AMP C10H12N5O7P [cytosol] + Decanoyl-CoA (n-C10:0CoA) [cytosol] + H+ [cytosol] + Diphosphate [cytosol]

3. Fatty-acid-CoA thioesterase (decanoate), EC 3.1.2.2
   Decanoyl-CoA (n-C10:0CoA) + H2O -> CoA + Decanoate (n-C10:0) + H+  (cytosol)

4. Acyl-[acyl-carrier-protein] synthetase  (n-C10:0), EC 6.2.1.20
   ACP + ATP C10H12N5O13P3 + Decanoate (n-C10:0) -> AMP C10H12N5O7P + Decanoyl-ACP (n-C10:0ACP) + Diphosphate  (cytosol)

5. 3-oxoacyl-[acyl-carrier-protein] synthase (n-C12:0), EC 2.3.1.86
   Decanoyl-ACP (n-C10:0ACP) + H+ + Malonyl-[acyl-carrier protein] -> 3-Oxododecanoyl-[acyl-carrier protein] + ACP + CO2  (cytosol)

6. 3-oxoacyl-[acyl-carrier-protein] reductase (n-C12:0), EC 1.1.1.100, 2.3.1.-, 2.3.1.85
   3-Oxododecanoyl-[acyl-carrier protein] + H+ + NADPH -> (R)-3-Hydroxydodecanoyl-[acyl-carrier protein] + NADP+  (cytosol)

7. 3-hydroxyacyl-[acyl-carrier-protein] dehydratase (n-C12:0), EC 2.3.1.-, 2.3.1.85, 2.3.1.86
   (R)-3-Hydroxydodecanoyl-[acyl-carrier protein] -> H2O + Trans-Dodec-2-enoyl-[acyl-carrier protein]  (cytosol)

8. Enoyl-[acyl-carrier-protein] reductase (NADH) (n-C12:0), EC 2.3.1.-
   H+ + NADH + Trans-Dodec-2-enoyl-[acyl-carrier protein] -> Dodecanoyl-ACP (n-C12:0ACP) + NAD+  (cytosol)

9. 3-oxoacyl-[acyl-carrier-protein] synthase (n-C14:0), EC 2.3.1.86
   Dodecanoyl-ACP (n-C12:0ACP) + H+ + Malonyl-[acyl-carrier protein] -> 3-Oxotetradecanoyl-[acyl-carrier protein] + ACP + CO2  (cytosol)

10. 3-oxoacyl-[acyl-carrier-protein] reductase (n-C14:0), EC 1.1.1.100, 2.3.1.-, 2.3.1.85
   3-Oxotetradecanoyl-[acyl-carrier protein] + H+ + NADPH -> (R)-3-Hydroxytetradecanoyl-[acyl-carrier protein] + NADP+  (cytosol)

11. 3-hydroxyacyl-[acyl-carrier-protein] dehydratase (n-C14:0), EC 2.3.1.-, 2.3.1.85, 2.3.1.86
   (R)-3-Hydroxytetradecanoyl-[acyl-carrier protein] -> H2O + Trans-Tetradec-2-enoyl-[acyl-carrier protein]  (cytosol)

12. Enoyl-[acyl-carrier-protein] reductase (NADH) (n-C14:0), EC 2.3.1.-
   H+ + NADH + Trans-Tetradec-2-enoyl-[acyl-carrier protein] -> Myristoyl-ACP (n-C14:0ACP) + NAD+  (cytosol)

13. 3-oxoacyl-[acyl-carrier-protein] synthase (n-C16:0), EC 2.3.1.86
   H+ + Malonyl-[acyl-carrier protein] + Myristoyl-ACP (n-C14:0ACP) -> 3-Oxohexadecanoyl-[acyl-carrier protein] + ACP + CO2  (cytosol)

14. 3-oxoacyl-[acyl-carrier-protein] reductase (n-C16:0), EC 1.1.1.100, 2.3.1.-, 2.3.1.85
   3-Oxohexadecanoyl-[acyl-carrier protein] + H+ + NADPH -> R-3-hydroxypalmitoyl-[acyl-carrier protein] + NADP+  (cytosol)

15. 3-hydroxyacyl-[acyl-carrier-protein] dehydratase (n-C16:0), EC 2.3.1.-, 2.3.1.85, 2.3.1.86
   R-3-hydroxypalmitoyl-[acyl-carrier protein] -> H2O + Trans-Hexadec-2-enoyl-[acyl-carrier protein]  (cytosol)

16. Enoyl-[acyl-carrier-protein] reductase (NADH) (n-C16:0), EC 1.3.1.9
   H+ + NADH + Trans-Hexadec-2-enoyl-[acyl-carrier protein] -> NAD+ + Palmitoyl-ACP (n-C16:0ACP)  (cytosol)

17. 3-oxoacyl-[acyl-carrier-protein] synthase (n-C18:0), EC 2.3.1.41
   H+ + Malonyl-[acyl-carrier protein] + Palmitoyl-ACP (n-C16:0ACP) -> 3-Oxooctadecanoyl-[acyl-carrier protein] + ACP + CO2  (cytosol)

18. 3-oxoacyl-[acyl-carrier-protein] reductase (n-C18:0), EC 1.1.1.100
   3-Oxooctadecanoyl-[acyl-carrier protein] + H+ + NADPH -> (R)-3-Hydroxyoctadecanoyl-[acyl-carrier protein] + NADP+  (cytosol)

19. 3-hydroxyacyl-[acyl-carrier-protein] dehydratase (n-C18:0), EC 2.3.1.-, 4.2.1.-, 4.2.1.61
   (R)-3-Hydroxyoctadecanoyl-[acyl-carrier protein] -> H2O + Trans-octadec-2-enoyl-[acyl-carrier protein]  (cytosol)

20. Enoyl-[acyl-carrier-protein] reductase (NADH) (n-C18:0), EC 1.3.1.9
   H+ + NADH + Trans-octadec-2-enoyl-[acyl-carrier protein] -> NAD+ + Octadecanoyl-ACP (n-C18:0ACP)  (cytosol)

21. Enoyl-[acyl-carrier-protein] reductase (NADPH) (n-C18:0), EC 1.3.1.10
   H+ + NADPH + Trans-octadec-2-enoyl-[acyl-carrier protein] -> NADP+ + Octadecanoyl-ACP (n-C18:0ACP)  (cytosol)

22. 3-hydroxyacyl-[acyl-carrier-protein] dehydratase (n-C18:0), EC 2.3.1.-, 4.2.1.-, 4.2.1.61
   (R)-3-Hydroxyoctadecanoyl-[acyl-carrier protein] -> H2O + Trans-octadec-2-enoyl-[acyl-carrier protein]  (cytosol)

23. 3-oxoacyl-[acyl-carrier-protein] reductase (n-C18:0), EC 1.1.1.100
   (R)-3-Hydroxyoctadecanoyl-[acyl-carrier protein] + NADP+ -> 3-Oxooctadecanoyl-[acyl-carrier protein] + H+ + NADPH  (cytosol)

24. Acyl-[acyl-carrier-protein] synthetase (n-C14:0), EC 6.2.1.20
   ACP + ATP C10H12N5O13P3 + Tetradecanoate (n-C14:0) -> AMP C10H12N5O7P + Myristoyl-ACP (n-C14:0ACP) + Diphosphate  (cytosol)

25. 3-oxoacyl-[acyl-carrier-protein] synthase (n-C16:0), EC 2.3.1.86
   H+ + Malonyl-[acyl-carrier protein] + Myristoyl-ACP (n-C14:0ACP) -> 3-Oxohexadecanoyl-[acyl-carrier protein] + ACP + CO2  (cytosol)

26. Acyl-[acyl-carrier-protein] synthetase  (n-C14:1), EC 6.2.1.20
   ACP + ATP C10H12N5O13P3 + Tetradecenoate (n-C14:1) -> AMP C10H12N5O7P + Diphosphate + Cis-tetradec-7-enoyl-[acyl-carrier protein] (n-C14:1)  (cytosol)

27. 3-oxoacyl-[acyl-carrier-protein] synthase (n-C16:1), EC 2.3.1.41
   H+ + Malonyl-[acyl-carrier protein] + Cis-tetradec-7-enoyl-[acyl-carrier protein] (n-C14:1) -> 3-oxo-cis-palm-9-eoyl-[acyl-carrier protein] + ACP + CO2  (cytosol)

28. 3-oxoacyl-[acyl-carrier-protein] reductase (n-C16:1), EC 1.1.1.100
   3-oxo-cis-palm-9-eoyl-[acyl-carrier protein] + H+ + NADPH -> (R)-3-hydroxy-cis-palm-9-eoyl-[acyl-carrier protein] + NADP+  (cytosol)

29. 3-hydroxyacyl-[acyl-carrier-protein] dehydratase (n-C16:1), EC 4.2.1.61
   (R)-3-hydroxy-cis-palm-9-eoyl-[acyl-carrier protein] -> H2O + Trans-3-cis-9-palmitoleoyl-[acyl-carrier protein]  (cytosol)

30. Enoyl-[acyl-carrier-protein] reductase (NADH) (n-C16:1), EC 1.3.1.9
   H+ + NADH + Trans-3-cis-9-palmitoleoyl-[acyl-carrier protein] -> Cis-hexadec-9-enoyl-[acyl-carrier protein] (n-C16:1) + NAD+  (cytosol)

31. 3-oxoacyl-[acyl-carrier-protein] synthase (n-C18:1), EC 2.3.1.179
   H+ + Cis-hexadec-9-enoyl-[acyl-carrier protein] (n-C16:1) + Malonyl-[acyl-carrier protein] -> 3-oxo-cis-vacc-11-enoyl-[acyl-carrier protein] + ACP + CO2  (cytosol)

32. 3-oxoacyl-[acyl-carrier-protein] reductase (n-C18:1), EC 1.1.1.100
   3-oxo-cis-vacc-11-enoyl-[acyl-carrier protein] + H+ + NADPH -> (R)-3-hydroxy-cis-vacc-11-enoyl-[acyl-carrier protein] + NADP+  (cytosol)

33. 3-hydroxyacyl-[acyl-carrier-protein] dehydratase (n-C18:1), EC 4.2.1.61
   (R)-3-hydroxy-cis-vacc-11-enoyl-[acyl-carrier protein] -> H2O + Trans-3-cis-11-vacceoyl-[acyl-carrier protein]  (cytosol)

34. Enoyl-[acyl-carrier-protein] reductase (NADH) (n-C18:1), EC 1.3.1.9
   H+ + NADH + Trans-3-cis-11-vacceoyl-[acyl-carrier protein] -> NAD+ + Cis-octadec-11-enoyl-[acyl-carrier protein] (n-C18:1)  (cytosol)

35. Enoyl-[acyl-carrier-protein] reductase (NADPH) (n-C18:1), EC 1.3.1.10
   H+ + NADPH + Trans-3-cis-11-vacceoyl-[acyl-carrier protein] -> NADP+ + Cis-octadec-11-enoyl-[acyl-carrier protein] (n-C18:1)  (cytosol)

36. 3-hydroxyacyl-[acyl-carrier-protein] dehydratase (n-C18:1), EC 4.2.1.61
   (R)-3-hydroxy-cis-vacc-11-enoyl-[acyl-carrier protein] -> H2O + Trans-3-cis-11-vacceoyl-[acyl-carrier protein]  (cytosol)

37. Acyl-[acyl-carrier-protein] synthetase  (n-C16:0), EC 6.2.1.20
   ACP + ATP C10H12N5O13P3 + Hexadecanoate (n-C16:0) -> AMP C10H12N5O7P + Palmitoyl-ACP (n-C16:0ACP) + Diphosphate  (cytosol)

38. 3-oxoacyl-[acyl-carrier-protein] synthase (n-C18:0), EC 2.3.1.41
   H+ + Malonyl-[acyl-carrier protein] + Palmitoyl-ACP (n-C16:0ACP) -> 3-Oxooctadecanoyl-[acyl-carrier protein] + ACP + CO2  (cytosol)

39. Acyl-[acyl-carrier-protein] synthetase  (n-C16:1)
   ACP + ATP C10H12N5O13P3 + Hexadecenoate (n-C16:1) -> AMP C10H12N5O7P + Cis-hexadec-9-enoyl-[acyl-carrier protein] (n-C16:1) + Diphosphate  (cytosol)

40. Fatty-acyl-ACP hydrolase, EC 3.1.2.14
   H2O + Cis-hexadec-9-enoyl-[acyl-carrier protein] (n-C16:1) -> ACP + H+ + Hexadecenoate (n-C16:1)  (cytosol)

41. Acyl-[acyl-carrier-protein] synthetase  (n-C18:1)
   ACP + ATP C10H12N5O13P3 + Octadecenoate (n-C18:1) -> AMP C10H12N5O7P + Cis-octadec-11-enoyl-[acyl-carrier protein] (n-C18:1) + Diphosphate  (cytosol)

42. Acyl-[acyl-carrier-protein] synthetase  (n-C18:0), EC 6.2.1.20
   ACP + ATP C10H12N5O13P3 + Octadecanoate (n-C18:0) -> AMP C10H12N5O7P + Octadecanoyl-ACP (n-C18:0ACP) + Diphosphate  (cytosol)

43. Acyl-[acyl-carrier-protein] synthetase  (n-C12:0), EC 6.2.1.
   ACP + ATP C10H12N5O13P3 + Dodecanoate (n-C12:0) -> AMP C10H12N5O7P + Dodecanoyl-ACP (n-C12:0ACP) + Diphosphate  (cytosol)

44. 3-oxoacyl-[acyl-carrier-protein] synthase (n-C14:0), EC 2.3.1.86
   Dodecanoyl-ACP (n-C12:0ACP) + H+ + Malonyl-[acyl-carrier protein] -> 3-Oxotetradecanoyl-[acyl-carrier protein] + ACP + CO2  (cytosol)

45. Acyl-[acyl-carrier-protein] synthetase  (n-C8:0), EC 6.2.1.
   ACP + ATP C10H12N5O13P3 + Octanoate (n-C8:0) -> AMP C10H12N5O7P + Octanoyl-ACP (n-C8:0ACP) + Diphosphate  (cytosol)

46. 3-oxoacyl-[acyl-carrier-protein] synthase (n-C10:0), EC 2.3.1.86
   H+ + Malonyl-[acyl-carrier protein] + Octanoyl-ACP (n-C8:0ACP) -> 3-Oxodecanoyl-[acyl-carrier protein] + ACP + CO2  (cytosol)

47. 3-oxoacyl-[acyl-carrier-protein] reductase (n-C10:0), EC 1.1.1.100, 2.3.1.-, 2.3.1.85
   3-Oxodecanoyl-[acyl-carrier protein] + H+ + NADPH -> (R)-3-Hydroxydecanoyl-[acyl-carrier protein] + NADP+  (cytosol)

48. 3-hydroxyacyl-[acyl-carrier-protein] dehydratase (n-C10:0), EC 2.3.1.-, 2.3.1.85, 2.3.1.86
   (R)-3-Hydroxydecanoyl-[acyl-carrier protein] -> H2O + Trans-Dec-2-enoyl-[acyl-carrier protein]  (cytosol)

49. Enoyl-[acyl-carrier-protein] reductase (NADH) (n-C10:0), EC 2.3.1.-
   H+ + NADH + Trans-Dec-2-enoyl-[acyl-carrier protein] -> Decanoyl-ACP (n-C10:0ACP) + NAD+  (cytosol)

50. 3-oxoacyl-[acyl-carrier-protein] synthase (n-C12:0), EC 2.3.1.86
   Decanoyl-ACP (n-C10:0ACP) + H+ + Malonyl-[acyl-carrier protein] -> 3-Oxododecanoyl-[acyl-carrier protein] + ACP + CO2  (cytosol)

51. Fatty-acyl-ACP hydrolase, EC 3.1.2.21
   Decanoyl-ACP (n-C10:0ACP) + H2O -> ACP + Decanoate (n-C10:0) + H+  (cytosol)

52. Enoyl-[acyl-carrier-protein] reductase (NADPH) (n-C10:0), EC 2.3.1.86
   H+ + NADPH + Trans-Dec-2-enoyl-[acyl-carrier protein] -> Decanoyl-ACP (n-C10:0ACP) + NADP+  (cytosol)

53. Trans-2-decenoyl-ACP isomerase
   Trans-Dec-2-enoyl-[acyl-carrier protein] -> Cis-dec-3-enoyl-[acyl-carrier protein] (n-C10:1)  (cytosol)

54. 3-oxoacyl-[acyl-carrier-protein] synthase (n-C12:1), EC 2.3.1.41
   Cis-dec-3-enoyl-[acyl-carrier protein] (n-C10:1) + H+ + Malonyl-[acyl-carrier protein] -> 3-oxo-cis-dodec-5-enoyl-[acyl-carrier protein] + ACP + CO2  (cytosol)

55. 3-oxoacyl-[acyl-carrier-protein] reductase (n-C12:1), EC 1.1.1.100
   3-oxo-cis-dodec-5-enoyl-[acyl-carrier protein] + H+ + NADPH -> (R)-3-hydroxy-cis-dodec-5-enoyl-[acyl-carrier protein] + NADP+  (cytosol)

56. 3-hydroxyacyl-[acyl-carrier-protein] dehydratase (n-C12:1), EC 4.2.1.61
   (R)-3-hydroxy-cis-dodec-5-enoyl-[acyl-carrier protein] -> H2O + Trans-3-cis-5-dodecenoyl-[acyl-carrier protein]  (cytosol)

57. Enoyl-[acyl-carrier-protein] reductase (NADH) (n-C12:1), EC 1.3.1.9
   H+ + NADH + Trans-3-cis-5-dodecenoyl-[acyl-carrier protein] -> Cis-dodec-5-enoyl-[acyl-carrier protein] (n-C12:1) + NAD+  (cytosol)

58. 3-oxoacyl-[acyl-carrier-protein] synthase (n-C14:1), EC 2.3.1.41
   Cis-dodec-5-enoyl-[acyl-carrier protein] (n-C12:1) + H+ + Malonyl-[acyl-carrier protein] -> 3-oxo-cis-myristol-7-eoyl-[acyl-carrier protein] + ACP + CO2  (cytosol)

59. 3-oxoacyl-[acyl-carrier-protein] reductase (n-C14:1), EC 1.1.1.100
   3-oxo-cis-myristol-7-eoyl-[acyl-carrier protein] + H+ + NADPH -> (R)-3-hydroxy-cis-myristol-7-eoyl-[acyl-carrier protein] + NADP+  (cytosol)

60. 3-hydroxyacyl-[acyl-carrier-protein] dehydratase (n-C14:1), EC 4.2.1.61
   (R)-3-hydroxy-cis-myristol-7-eoyl-[acyl-carrier protein] -> H2O + Trans-3-cis-7-myristoleoyl-[acyl-carrier protein]  (cytosol)

61. Enoyl-[acyl-carrier-protein] reductase (NADH) (n-C14:1), EC 1.3.1.9
   H+ + NADH + Trans-3-cis-7-myristoleoyl-[acyl-carrier protein] -> NAD+ + Cis-tetradec-7-enoyl-[acyl-carrier protein] (n-C14:1)  (cytosol)

62. Fatty-acyl-ACP hydrolase, EC 3.1.2.14
   H2O + Cis-tetradec-7-enoyl-[acyl-carrier protein] (n-C14:1) -> ACP + H+ + Tetradecenoate (n-C14:1)  (cytosol)

63. Enoyl-[acyl-carrier-protein] reductase (NADPH) (n-C14:1), EC 1.3.1.10
   H+ + NADPH + Trans-3-cis-7-myristoleoyl-[acyl-carrier protein] -> NADP+ + Cis-tetradec-7-enoyl-[acyl-carrier protein] (n-C14:1)  (cytosol)

64. 3-hydroxyacyl-[acyl-carrier-protein] dehydratase (n-C14:1), EC 4.2.1.61
   (R)-3-hydroxy-cis-myristol-7-eoyl-[acyl-carrier protein] -> H2O + Trans-3-cis-7-myristoleoyl-[acyl-carrier protein]  (cytosol)

65. Enoyl-[acyl-carrier-protein] reductase (NADPH) (n-C12:1), EC 1.3.1.10
   H+ + NADPH + Trans-3-cis-5-dodecenoyl-[acyl-carrier protein] -> Cis-dodec-5-enoyl-[acyl-carrier protein] (n-C12:1) + NADP+  (cytosol)

66. 3-hydroxyacyl-[acyl-carrier-protein] dehydratase (n-C12:1), EC 4.2.1.61
   (R)-3-hydroxy-cis-dodec-5-enoyl-[acyl-carrier protein] -> H2O + Trans-3-cis-5-dodecenoyl-[acyl-carrier protein]  (cytosol)

67. Trans-2-decenoyl-ACP isomerase
   Cis-dec-3-enoyl-[acyl-carrier protein] (n-C10:1) -> Trans-Dec-2-enoyl-[acyl-carrier protein]  (cytosol)

68. 3-hydroxyacyl-[acyl-carrier-protein] dehydratase (n-C10:0), EC 2.3.1.-, 2.3.1.85, 2.3.1.86
   (R)-3-Hydroxydecanoyl-[acyl-carrier protein] -> H2O + Trans-Dec-2-enoyl-[acyl-carrier protein]  (cytosol)

69. 3-oxoacyl-[acyl-carrier-protein] reductase (n-C10:0), EC 1.1.1.100, 2.3.1.-, 2.3.1.85
   (R)-3-Hydroxydecanoyl-[acyl-carrier protein] + NADP+ -> 3-Oxodecanoyl-[acyl-carrier protein] + H+ + NADPH  (cytosol)

70. 3-oxoacyl-[acyl-carrier-protein] synthase (n-C10:0), EC 2.3.1.86
   H+ + Malonyl-[acyl-carrier protein] + Octanoyl-ACP (n-C8:0ACP) -> 3-Oxodecanoyl-[acyl-carrier protein] + ACP + CO2  (cytosol)

71. Fatty-acyl-ACP hydrolase, EC 3.1.2.21
   H2O + Octanoyl-ACP (n-C8:0ACP) -> ACP + H+ + Octanoate (n-C8:0)  (cytosol)

72. Fatty-acyl-ACP hydrolase, EC 3.1.2.21
   Dodecanoyl-ACP (n-C12:0ACP) + H2O -> ACP + Dodecanoate (n-C12:0) + H+  (cytosol)

73. Fatty-acyl-ACP hydrolase, EC 3.1.2.14
   H2O + Palmitoyl-ACP (n-C16:0ACP) -> ACP + H+ + Hexadecanoate (n-C16:0)  (cytosol)

74. Enoyl-[acyl-carrier-protein] reductase (NADPH) (n-C16:1), EC 1.3.1.10
   H+ + NADPH + Trans-3-cis-9-palmitoleoyl-[acyl-carrier protein] -> Cis-hexadec-9-enoyl-[acyl-carrier protein] (n-C16:1) + NADP+  (cytosol)

75. 3-hydroxyacyl-[acyl-carrier-protein] dehydratase (n-C16:1), EC 4.2.1.61
   (R)-3-hydroxy-cis-palm-9-eoyl-[acyl-carrier protein] -> H2O + Trans-3-cis-9-palmitoleoyl-[acyl-carrier protein]  (cytosol)

76. Fatty-acyl-ACP hydrolase, EC 3.1.2.14
   H2O + Myristoyl-ACP (n-C14:0ACP) -> ACP + H+ + Tetradecanoate (n-C14:0)  (cytosol)

77. Enoyl-[acyl-carrier-protein] reductase (NADPH) (n-C16:0), EC 1.3.1.10
   H+ + NADPH + Trans-Hexadec-2-enoyl-[acyl-carrier protein] -> NADP+ + Palmitoyl-ACP (n-C16:0ACP)  (cytosol)

78. 3-hydroxyacyl-[acyl-carrier-protein] dehydratase (n-C16:0), EC 2.3.1.-, 2.3.1.85, 2.3.1.86
   R-3-hydroxypalmitoyl-[acyl-carrier protein] -> H2O + Trans-Hexadec-2-enoyl-[acyl-carrier protein]  (cytosol)

79. 3-oxoacyl-[acyl-carrier-protein] reductase (n-C16:0), EC 1.1.1.100, 2.3.1.-, 2.3.1.85
   R-3-hydroxypalmitoyl-[acyl-carrier protein] + NADP+ -> 3-Oxohexadecanoyl-[acyl-carrier protein] + H+ + NADPH  (cytosol)

80. Enoyl-[acyl-carrier-protein] reductase (NADPH) (n-C14:0), EC 2.3.1.86
   H+ + NADPH + Trans-Tetradec-2-enoyl-[acyl-carrier protein] -> Myristoyl-ACP (n-C14:0ACP) + NADP+  (cytosol)

81. 3-hydroxyacyl-[acyl-carrier-protein] dehydratase (n-C14:0), EC 2.3.1.-, 2.3.1.85, 2.3.1.86
   (R)-3-Hydroxytetradecanoyl-[acyl-carrier protein] -> H2O + Trans-Tetradec-2-enoyl-[acyl-carrier protein]  (cytosol)

82. 3-oxoacyl-[acyl-carrier-protein] reductase (n-C14:0), EC 1.1.1.100, 2.3.1.-, 2.3.1.85
   (R)-3-Hydroxytetradecanoyl-[acyl-carrier protein] + NADP+ -> 3-Oxotetradecanoyl-[acyl-carrier protein] + H+ + NADPH  (cytosol)

83. Enoyl-[acyl-carrier-protein] reductase (NADPH) (n-C12:0), EC 2.3.1.86
   H+ + NADPH + Trans-Dodec-2-enoyl-[acyl-carrier protein] -> Dodecanoyl-ACP (n-C12:0ACP) + NADP+  (cytosol)

84. 3-hydroxyacyl-[acyl-carrier-protein] dehydratase (n-C12:0), EC 2.3.1.-, 2.3.1.85, 2.3.1.86
   (R)-3-Hydroxydodecanoyl-[acyl-carrier protein] -> H2O + Trans-Dodec-2-enoyl-[acyl-carrier protein]  (cytosol)

85. 3-oxoacyl-[acyl-carrier-protein] reductase (n-C12:0), EC 1.1.1.100, 2.3.1.-, 2.3.1.85
   (R)-3-Hydroxydodecanoyl-[acyl-carrier protein] + NADP+ -> 3-Oxododecanoyl-[acyl-carrier protein] + H+ + NADPH  (cytosol)

86. Fatty-acid-CoA ligase (decanoate transport via vectoral Co-A coupling)
   ATP C10H12N5O13P3 [cytosol] + CoA [cytosol] + Decanoate (n-C10:0) [periplasm] + H+ [periplasm] -> AMP C10H12N5O7P [cytosol] + Decanoyl-CoA (n-C10:0CoA) [cytosol] + H+ [cytosol] + Diphosphate [cytosol]

87. Fatty-acid-CoA ligase (dodecanoate transport via vectoral Co-A coupling)
   ATP C10H12N5O13P3 [cytosol] + CoA [cytosol] + Dodecanoate (n-C12:0) [periplasm] + H+ [periplasm] -> AMP C10H12N5O7P [cytosol] + Dodecanoyl-CoA (n-C12:0CoA) [cytosol] + H+ [cytosol] + Diphosphate [cytosol]

88. Fatty-acid-CoA thioesterase (dodecanoate), EC 3.1.2.2
   Dodecanoyl-CoA (n-C12:0CoA) + H2O -> CoA + Dodecanoate (n-C12:0) + H+  (cytosol)

89. Fatty-acid-CoA ligase (dodecanoate transport via vectoral Co-A coupling)
   ATP C10H12N5O13P3 [cytosol] + CoA [cytosol] + Dodecanoate (n-C12:0) [periplasm] + H+ [periplasm] -> AMP C10H12N5O7P [cytosol] + Dodecanoyl-CoA (n-C12:0CoA) [cytosol] + H+ [cytosol] + Diphosphate [cytosol]

90. Fatty-acid-CoA ligase (tetradecanoate transport via vectoral Co-A coupling)
   ATP C10H12N5O13P3 [cytosol] + CoA [cytosol] + H+ [periplasm] + Tetradecanoate (n-C14:0) [periplasm] -> AMP C10H12N5O7P [cytosol] + H+ [cytosol] + Diphosphate [cytosol] + Tetradecanoyl-CoA (n-C14:0CoA) [cytosol]

91. Fatty-acid-CoA thioesterase (tetradecanoate), EC 3.1.2.2
   H2O + Tetradecanoyl-CoA (n-C14:0CoA) -> CoA + H+ + Tetradecanoate (n-C14:0)  (cytosol)

92. Fatty-acid-CoA ligase (tetradecanoate transport via vectoral Co-A coupling)
   ATP C10H12N5O13P3 [cytosol] + CoA [cytosol] + H+ [periplasm] + Tetradecanoate (n-C14:0) [periplasm] -> AMP C10H12N5O7P [cytosol] + H+ [cytosol] + Diphosphate [cytosol] + Tetradecanoyl-CoA (n-C14:0CoA) [cytosol]

93. Fatty-acid-CoA ligase (tetradecenoate transport via vectoral Co-A coupling)
   ATP C10H12N5O13P3 [cytosol] + CoA [cytosol] + H+ [periplasm] + Tetradecenoate (n-C14:1) [periplasm] -> AMP C10H12N5O7P [cytosol] + H+ [cytosol] + Diphosphate [cytosol] + Tetradecenoyl-CoA (n-C14:1CoA) [cytosol]

94. Fatty-acid-CoA thioesterase (tetradecenoate)
   H2O + Tetradecenoyl-CoA (n-C14:1CoA) -> CoA + H+ + Tetradecenoate (n-C14:1)  (cytosol)

95. Fatty-acid-CoA ligase (tetradecenoate transport via vectoral Co-A coupling)
   ATP C10H12N5O13P3 [cytosol] + CoA [cytosol] + H+ [periplasm] + Tetradecenoate (n-C14:1) [periplasm] -> AMP C10H12N5O7P [cytosol] + H+ [cytosol] + Diphosphate [cytosol] + Tetradecenoyl-CoA (n-C14:1CoA) [cytosol]

96. Fatty-acid-CoA ligase (hexadecanoate transport via vectoral Co-A coupling)
   ATP C10H12N5O13P3 [cytosol] + CoA [cytosol] + H+ [periplasm] + Hexadecanoate (n-C16:0) [periplasm] -> AMP C10H12N5O7P [cytosol] + H+ [cytosol] + Palmitoyl-CoA (n-C16:0CoA) [cytosol] + Diphosphate [cytosol]

97. Fatty-acid-CoA thioesterase (hexadecanoate), EC 3.1.2.2, 3.1.2.22
   H2O + Palmitoyl-CoA (n-C16:0CoA) -> CoA + H+ + Hexadecanoate (n-C16:0)  (cytosol)

98. Fatty-acid-CoA ligase (hexadecanoate transport via vectoral Co-A coupling)
   ATP C10H12N5O13P3 [cytosol] + CoA [cytosol] + H+ [periplasm] + Hexadecanoate (n-C16:0) [periplasm] -> AMP C10H12N5O7P [cytosol] + H+ [cytosol] + Palmitoyl-CoA (n-C16:0CoA) [cytosol] + Diphosphate [cytosol]

99. Fatty-acid-CoA ligase (hexadecenoate transport via vectoral Co-A coupling)
   ATP C10H12N5O13P3 [cytosol] + CoA [cytosol] + H+ [periplasm] + Hexadecenoate (n-C16:1) [periplasm] -> AMP C10H12N5O7P [cytosol] + H+ [cytosol] + Hexadecenoyl-CoA (n-C16:1CoA) [cytosol] + Diphosphate [cytosol]

100. Fatty-acid-CoA thioesterase (hexadecenoate)
   H2O + Hexadecenoyl-CoA (n-C16:1CoA) -> CoA + H+ + Hexadecenoate (n-C16:1)  (cytosol)

101. Fatty-acid-CoA ligase (hexadecenoate transport via vectoral Co-A coupling)
   ATP C10H12N5O13P3 [cytosol] + CoA [cytosol] + H+ [periplasm] + Hexadecenoate (n-C16:1) [periplasm] -> AMP C10H12N5O7P [cytosol] + H+ [cytosol] + Hexadecenoyl-CoA (n-C16:1CoA) [cytosol] + Diphosphate [cytosol]

102. Fatty-acid-CoA ligase (octadecanoate transport via vectoral Co-A coupling)
   ATP C10H12N5O13P3 [cytosol] + CoA [cytosol] + H+ [periplasm] + Octadecanoate (n-C18:0) [periplasm] -> AMP C10H12N5O7P [cytosol] + H+ [cytosol] + Diphosphate [cytosol] + Stearoyl-CoA (n-C18:0CoA) [cytosol]

103. Fatty-acid-CoA thioesterase (octadecanoate), EC 3.1.2.2
   H2O + Stearoyl-CoA (n-C18:0CoA) -> CoA + H+ + Octadecanoate (n-C18:0)  (cytosol)

104. Fatty-acid-CoA ligase (octadecanoate transport via vectoral Co-A coupling)
   ATP C10H12N5O13P3 [cytosol] + CoA [cytosol] + H+ [periplasm] + Octadecanoate (n-C18:0) [periplasm] -> AMP C10H12N5O7P [cytosol] + H+ [cytosol] + Diphosphate [cytosol] + Stearoyl-CoA (n-C18:0CoA) [cytosol]

105. Fatty-acid-CoA ligase (octadecenoate transport via vectoral Co-A coupling)
   ATP C10H12N5O13P3 [cytosol] + CoA [cytosol] + H+ [periplasm] + Octadecenoate (n-C18:1) [periplasm] -> AMP C10H12N5O7P [cytosol] + H+ [cytosol] + Octadecenoyl-CoA (n-C18:1CoA) [cytosol] + Diphosphate [cytosol]

106. Fatty-acid-CoA thioesterase (octadecenoate)
   H2O + Octadecenoyl-CoA (n-C18:1CoA) -> CoA + H+ + Octadecenoate (n-C18:1)  (cytosol)

107. Fatty-acid-CoA ligase (octadecenoate transport via vectoral Co-A coupling)
   ATP C10H12N5O13P3 [cytosol] + CoA [cytosol] + H+ [periplasm] + Octadecenoate (n-C18:1) [periplasm] -> AMP C10H12N5O7P [cytosol] + H+ [cytosol] + Octadecenoyl-CoA (n-C18:1CoA) [cytosol] + Diphosphate [cytosol]

108. Fatty-acid-CoA ligase (hexanoate transport via vectoral Co-A coupling)
   ATP C10H12N5O13P3 [cytosol] + CoA [cytosol] + H+ [periplasm] + Hexanoate (n-C6:0) [periplasm] -> AMP C10H12N5O7P [cytosol] + H+ [cytosol] + Hexanoyl-CoA (n-C6:0CoA) [cytosol] + Diphosphate [cytosol]

109. Fatty-acid-CoA thioesterase (hexanoate)
   H2O + Hexanoyl-CoA (n-C6:0CoA) -> CoA + H+ + Hexanoate (n-C6:0)  (cytosol)

110. Fatty-acid-CoA ligase (hexanoate transport via vectoral Co-A coupling)
   ATP C10H12N5O13P3 [cytosol] + CoA [cytosol] + H+ [periplasm] + Hexanoate (n-C6:0) [periplasm] -> AMP C10H12N5O7P [cytosol] + H+ [cytosol] + Hexanoyl-CoA (n-C6:0CoA) [cytosol] + Diphosphate [cytosol]

111. Fatty-acid-CoA ligase (octanoate transport via vectoral Co-A coupling)
   ATP C10H12N5O13P3 [cytosol] + CoA [cytosol] + H+ [periplasm] + Octanoate (n-C8:0) [periplasm] -> AMP C10H12N5O7P [cytosol] + H+ [cytosol] + Octanoyl-CoA (n-C8:0CoA) [cytosol] + Diphosphate [cytosol]

112. Fatty-acid-CoA thioesterase (octanoate)
   H2O + Octanoyl-CoA (n-C8:0CoA) -> CoA + H+ + Octanoate (n-C8:0)  (cytosol)

113. Fatty-acid-CoA ligase (octanoate transport via vectoral Co-A coupling)
   ATP C10H12N5O13P3 [cytosol] + CoA [cytosol] + H+ [periplasm] + Octanoate (n-C8:0) [periplasm] -> AMP C10H12N5O7P [cytosol] + H+ [cytosol] + Octanoyl-CoA (n-C8:0CoA) [cytosol] + Diphosphate [cytosol]

114. Glucose-1-phosphate thymidylyltransferase, EC 2.7.7.24
   DTTP C10H13N2O14P3 + D-Glucose 1-phosphate + H+ -> DTDPglucose + Diphosphate  (cytosol)

115. DTDPglucose 4,6-dehydratase, EC 4.2.1.46
   DTDPglucose -> DTDP-4-dehydro-6-deoxy-D-glucose + H2O  (cytosol)

116. DTDP-4-amino-4,6-dideoxy-D-glucose transaminase, EC 2.6.1.59
   DTDP-4-dehydro-6-deoxy-D-glucose + glu-L -> 2-Oxoglutarate + DTDP-4-amino-4,6-dideoxy-D-galactose  (cytosol)

117. DTDP-4-amino-4,6-dideoxy-D-glucose acetyltransferase, EC 2.3.1.210
   Acetyl-CoA + DTDP-4-amino-4,6-dideoxy-D-galactose -> CoA + DTDP-4-acetamido-4,6-dideoxy-D-galactose + H+  (cytosol)

118. DTDP-N-4-acetamido-4,6-dideoxy-D-galactose transferase, EC 2.4.1.325
   DTDP-4-acetamido-4,6-dideoxy-D-galactose + Undecaprenyl-diphospho-N-acetylglucosamine-N-acetylmannosaminuronate -> DTDP C10H13N2O11P2 + H+ + Undecaprenyl-diphospho N-acetylglucosamine-N-acetylmannosaminuronate-N-acetamido-4,6-dideoxy-D-galactose  (cytosol)

119. DTDP-4-dehydrorhamnose 3,5-epimerase, EC 5.1.3.13
   DTDP-4-dehydro-6-deoxy-D-glucose -> DTDP-4-dehydro-6-deoxy-L-mannose  (cytosol)

120. DTDP-4-dehydrorhamnose reductase, EC 1.1.1.133
   DTDP-4-dehydro-6-deoxy-L-mannose + H+ + NADPH -> DTDP-L-rhamnose + NADP+  (cytosol)

121. DTDPglucose 4,6-dehydratase, EC 4.2.1.46
   DTDPglucose -> DTDP-4-dehydro-6-deoxy-D-glucose + H2O  (cytosol)

122. Glucose-1-phosphate thymidylyltransferase, EC 2.7.7.24
   DTTP C10H13N2O14P3 + D-Glucose 1-phosphate + H+ -> DTDPglucose + Diphosphate  (cytosol)

123. UTP-glucose-1-phosphate uridylyltransferase (irreversible), EC 2.7.7.64, 2.7.7.9
   D-Glucose 1-phosphate + H+ + UTP C9H11N2O15P3 -> Diphosphate + UDPglucose  (cytosol)

124. UDPglucose 6-dehydrogenase, EC 1.1.1.22
   H2O + 2 NAD+ + UDPglucose -> 3 H+ + 2 NADH + UDP-D-glucuronate  (cytosol)

125. Glutamine-fructose-6-phosphate transaminase, EC 2.6.1.16
   D-Fructose 6-phosphate + gln-L -> D-Glucosamine 6-phosphate + glu-L  (cytosol)

126. Phosphoglucosamine mutase, EC 5.4.2.10
   D-Glucosamine 6-phosphate -> D-Glucosamine 1-phosphate  (cytosol)

127. Glucosamine-1-phosphate N-acetyltransferase, EC 2.3.1.157, 2.3.1.4
   Acetyl-CoA + D-Glucosamine 1-phosphate -> N-Acetyl-D-glucosamine 1-phosphate + CoA + H+  (cytosol)

128. UDP-N-acetylglucosamine diphosphorylase, EC 2.7.7.23
   N-Acetyl-D-glucosamine 1-phosphate + H+ + UTP C9H11N2O15P3 -> Diphosphate + UDP-N-acetyl-D-glucosamine  (cytosol)

129. UDP-N-acetylglucosamine:undecaprenylphosphate N-acetylglucosamine -1-phosphate transferase
   UDP-N-acetyl-D-glucosamine + Undecaprenyl phosphate -> UMP C9H11N2O9P + Undecaprenyl diphospho N-acetyl-glucosamine  (cytosol)

130. UDP-N-acetyl-D-mannosaminuronic acid transferase, EC 2.4.1.180
   UDP-N-acetyl-D-mannosaminouronate + Undecaprenyl diphospho N-acetyl-glucosamine -> H+ + UDP C9H11N2O12P2 + Undecaprenyl-diphospho-N-acetylglucosamine-N-acetylmannosaminuronate  (cytosol)

131. UDP-N-acetylglucosamine 2-epimerase, EC 5.1.3.14
   UDP-N-acetyl-D-glucosamine -> UDP-N-acetyl-D-mannosamine  (cytosol)

132. UDP-N-acetyl-D-mannosamine oxidoreductase, EC 1.1.1.336
   H2O + 2 NAD+ + UDP-N-acetyl-D-mannosamine -> 3 H+ + 2 NADH + UDP-N-acetyl-D-mannosaminouronate  (cytosol)

133. UDP-N-acetylglucosamine 2-epimerase, EC 5.1.3.14
   UDP-N-acetyl-D-mannosamine -> UDP-N-acetyl-D-glucosamine  (cytosol)

134. UDP-N-acetylglucosamine 1-carboxyvinyltransferase, EC 2.5.1.7
   Phosphoenolpyruvate + UDP-N-acetyl-D-glucosamine -> Phosphate + UDP-N-acetyl-3-O-(1-carboxyvinyl)-D-glucosamine  (cytosol)

135. UDP-N-acetylenolpyruvoylglucosamine reductase, EC 1.3.1.98
   H+ + NADPH + UDP-N-acetyl-3-O-(1-carboxyvinyl)-D-glucosamine -> NADP+ + UDP-N-acetylmuramate  (cytosol)

136. UDP-N-acetylmuramoyl-L-alanine synthetase, EC 6.3.2.8
   ala-L + ATP C10H12N5O13P3 + UDP-N-acetylmuramate -> ADP C10H12N5O10P2 + H+ + Phosphate + UDP-N-acetylmuramoyl-L-alanine  (cytosol)

137. UDP-N-acetylmuramoyl-L-alanyl-D-glutamate synthetase, EC 6.3.2.9
   ATP C10H12N5O13P3 + glu-D + UDP-N-acetylmuramoyl-L-alanine -> ADP C10H12N5O10P2 + H+ + Phosphate + UDP-N-acetylmuramoyl-L-alanyl-D-glutamate  (cytosol)

138. UDP-N-acetylmuramoyl-L-alanyl-D-glutamyl-meso-2,6-diaminopimelate synthetase, EC 6.3.2.13
   Meso-2,6-Diaminoheptanedioate + ATP C10H12N5O13P3 + UDP-N-acetylmuramoyl-L-alanyl-D-glutamate -> ADP C10H12N5O10P2 + H+ + Phosphate + UDP-N-acetylmuramoyl-L-alanyl-D-gamma-glutamyl-meso-2,6-diaminopimelate  (cytosol)

139. UDP-N-acetylmuramoyl-L-alanyl-D-glutamyl-meso-2,6-diaminopimeloyl-D-alanyl-D-alanine synthetase, EC 6.3.2.10
   D-Alanyl-D-alanine + ATP C10H12N5O13P3 + UDP-N-acetylmuramoyl-L-alanyl-D-gamma-glutamyl-meso-2,6-diaminopimelate -> ADP C10H12N5O10P2 + H+ + Phosphate + UDP-N-acetylmuramoyl-L-alanyl-D-glutamyl-meso-2,6-diaminopimeloyl-D-alanyl-D-alanine  (cytosol)

140. Phospho-N-acetylmuramoyl-pentapeptide-transferase (meso-2,6-diaminopimelate), EC 2.7.8.13
   Undecaprenyl phosphate + UDP-N-acetylmuramoyl-L-alanyl-D-glutamyl-meso-2,6-diaminopimeloyl-D-alanyl-D-alanine -> Undecaprenyl-diphospho-N-acetylmuramoyl-L-alanyl-D-glutamyl-meso-2,6-diaminopimeloyl-D-alanyl-D-alanine + UMP C9H11N2O9P  (cytosol)

141. UDP-N-acetylglucosamine-N-acetylmuramyl-(pentapeptide)pyrophosphoryl-undecaprenol N-acetylglucosamine transferase, EC 2.4.1.227
   UDP-N-acetyl-D-glucosamine + Undecaprenyl-diphospho-N-acetylmuramoyl-L-alanyl-D-glutamyl-meso-2,6-diaminopimeloyl-D-alanyl-D-alanine -> H+ + Undecaprenyl-diphospho-N-acetylmuramoyl-(N-acetylglucosamine)-L-ala-D-glu-meso-2,6-diaminopimeloyl-D-ala-D-ala + UDP C9H11N2O12P2  (cytosol)

142. Phosphoglucosamine mutase, EC 5.4.2.10
   D-Glucosamine 1-phosphate -> D-Glucosamine 6-phosphate  (cytosol)

143. Glutamate racemase, EC 5.1.1.3
   glu-L -> glu-D  (cytosol)

144. Glutamate racemase, EC 5.1.1.3
   glu-D -> glu-L  (cytosol)

145. Myo-inositol 1-phosphatase, EC 3.1.3.25
   H2O + mi1p-D -> Myo-Inositol + Phosphate  (cytosol)

146. Undecaprenyl-diphosphatase
   H2O + Undecaprenyl diphosphate -> H+ + Phosphate + Undecaprenyl phosphate  (cytosol)

147. Undecaprenyl-diphosphatase
   H2O + Undecaprenyl diphosphate -> H+ + Phosphate + Undecaprenyl phosphate  (cytosol)

148. Undecaprenyl-diphosphatase
   H2O + Undecaprenyl diphosphate -> H+ + Phosphate + Undecaprenyl phosphate  (cytosol)

149. Undecaprenyl-diphosphatase (periplasm)
   H2O + Undecaprenyl diphosphate -> H+ + Phosphate + Undecaprenyl phosphate  (periplasm)

150. Undecaprenyl-diphosphatase (periplasm)
   H2O + Undecaprenyl diphosphate -> H+ + Phosphate + Undecaprenyl phosphate  (periplasm)

151. Undecaprenyl-diphosphatase (periplasm)
   H2O + Undecaprenyl diphosphate -> H+ + Phosphate + Undecaprenyl phosphate  (periplasm)

152. UDPgalactopyranose mutase, EC 5.4.99.9
   UDPgalactose -> UDP-D-galacto-1,4-furanose  (cytosol)

153. 3-hydroxyacyl-[acyl-carrier-protein] dehydratase (n-C4:0), EC 4.2.1.58
   (3R)-3-Hydroxyacyl-[acyl-carrier protein] -> But-2-enoyl-[acyl-carrier protein] + H2O  (cytosol)

154. Enoyl-[acyl-carrier-protein] reductase (NADH) (n-C4:0), EC 2.3.1.-
   But-2-enoyl-[acyl-carrier protein] + H+ + NADH -> Butyryl-ACP (n-C4:0ACP) + NAD+  (cytosol)

155. 3-oxoacyl-[acyl-carrier-protein] synthase (n-C6:0), EC 2.3.1.86
   Butyryl-ACP (n-C4:0ACP) + H+ + Malonyl-[acyl-carrier protein] -> 3-Oxohexanoyl-[acyl-carrier protein] + ACP + CO2  (cytosol)

156. 3-oxoacyl-[acyl-carrier-protein] reductase (n-C6:0), EC 1.1.1.100, 2.3.1.-, 2.3.1.85
   3-Oxohexanoyl-[acyl-carrier protein] + H+ + NADPH -> (R)-3-Hydroxyhexanoyl-[acyl-carrier protein] + NADP+  (cytosol)

157. 3-hydroxyacyl-[acyl-carrier-protein] dehydratase (n-C6:0), EC 2.3.1.-, 2.3.1.85, 2.3.1.86
   (R)-3-Hydroxyhexanoyl-[acyl-carrier protein] -> H2O + Trans-Hex-2-enoyl-[acyl-carrier protein]  (cytosol)

158. Enoyl-[acyl-carrier-protein] reductase (NADH) (n-C6:0), EC 2.3.1.-
   H+ + NADH + Trans-Hex-2-enoyl-[acyl-carrier protein] -> Hexanoyl-ACP (n-C6:0ACP) + NAD+  (cytosol)

159. 3-oxoacyl-[acyl-carrier-protein] synthase (n-C8:0), EC 2.3.1.86
   H+ + Hexanoyl-ACP (n-C6:0ACP) + Malonyl-[acyl-carrier protein] -> 3-Oxooctanoyl-[acyl-carrier protein] + ACP + CO2  (cytosol)

160. 3-oxoacyl-[acyl-carrier-protein] reductase (n-C8:0), EC 1.1.1.100, 2.3.1.-, 2.3.1.85
   3-Oxooctanoyl-[acyl-carrier protein] + H+ + NADPH -> (R)-3-Hydroxyoctanoyl-[acyl-carrier protein] + NADP+  (cytosol)

161. 3-hydroxyacyl-[acyl-carrier-protein] dehydratase (n-C8:0), EC 2.3.1.-, 2.3.1.85, 2.3.1.86
   (R)-3-Hydroxyoctanoyl-[acyl-carrier protein] -> H2O + Trans-Oct-2-enoyl-[acyl-carrier protein]  (cytosol)

162. Enoyl-[acyl-carrier-protein] reductase (NADH) (n-C8:0), EC 2.3.1.-
   H+ + NADH + Trans-Oct-2-enoyl-[acyl-carrier protein] -> NAD+ + Octanoyl-ACP (n-C8:0ACP)  (cytosol)

163. Enoyl-[acyl-carrier-protein] reductase (NADPH) (n-C8:0), EC 2.3.1.86
   H+ + NADPH + Trans-Oct-2-enoyl-[acyl-carrier protein] -> NADP+ + Octanoyl-ACP (n-C8:0ACP)  (cytosol)

164. 3-hydroxyacyl-[acyl-carrier-protein] dehydratase (n-C8:0), EC 2.3.1.-, 2.3.1.85, 2.3.1.86
   (R)-3-Hydroxyoctanoyl-[acyl-carrier protein] -> H2O + Trans-Oct-2-enoyl-[acyl-carrier protein]  (cytosol)

165. 3-oxoacyl-[acyl-carrier-protein] reductase (n-C8:0), EC 1.1.1.100, 2.3.1.-, 2.3.1.85
   (R)-3-Hydroxyoctanoyl-[acyl-carrier protein] + NADP+ -> 3-Oxooctanoyl-[acyl-carrier protein] + H+ + NADPH  (cytosol)

166. 3-oxoacyl-[acyl-carrier-protein] synthase (n-C8:0), EC 2.3.1.86
   H+ + Hexanoyl-ACP (n-C6:0ACP) + Malonyl-[acyl-carrier protein] -> 3-Oxooctanoyl-[acyl-carrier protein] + ACP + CO2  (cytosol)

167. Enoyl-[acyl-carrier-protein] reductase (NADPH) (n-C6:0), EC 2.3.1.86
   H+ + NADPH + Trans-Hex-2-enoyl-[acyl-carrier protein] -> Hexanoyl-ACP (n-C6:0ACP) + NADP+  (cytosol)

168. 3-hydroxyacyl-[acyl-carrier-protein] dehydratase (n-C6:0), EC 2.3.1.-, 2.3.1.85, 2.3.1.86
   (R)-3-Hydroxyhexanoyl-[acyl-carrier protein] -> H2O + Trans-Hex-2-enoyl-[acyl-carrier protein]  (cytosol)

169. 3-oxoacyl-[acyl-carrier-protein] reductase (n-C6:0), EC 1.1.1.100, 2.3.1.-, 2.3.1.85
   (R)-3-Hydroxyhexanoyl-[acyl-carrier protein] + NADP+ -> 3-Oxohexanoyl-[acyl-carrier protein] + H+ + NADPH  (cytosol)

170. 3-oxoacyl-[acyl-carrier-protein] synthase (n-C6:0), EC 2.3.1.86
   Butyryl-ACP (n-C4:0ACP) + H+ + Malonyl-[acyl-carrier protein] -> 3-Oxohexanoyl-[acyl-carrier protein] + ACP + CO2  (cytosol)

171. Enoyl-[acyl-carrier-protein] reductase (NADPH) (n-C4:0), EC 2.3.1.86
   But-2-enoyl-[acyl-carrier protein] + H+ + NADPH -> Butyryl-ACP (n-C4:0ACP) + NADP+  (cytosol)

172. 3-hydroxyacyl-[acyl-carrier-protein] dehydratase (n-C4:0), EC 4.2.1.58
   (3R)-3-Hydroxyacyl-[acyl-carrier protein] -> But-2-enoyl-[acyl-carrier protein] + H2O  (cytosol)

173. 3-oxoacyl-[acyl-carrier-protein] reductase (n-C4:0), EC 1.1.1.100
   Acetoacetyl-ACP + H+ + NADPH -> (3R)-3-Hydroxyacyl-[acyl-carrier protein] + NADP+  (cytosol)

174. 3-oxoacyl-[acyl-carrier-protein] reductase (n-C4:0), EC 1.1.1.100
   (3R)-3-Hydroxyacyl-[acyl-carrier protein] + NADP+ -> Acetoacetyl-ACP + H+ + NADPH  (cytosol)

175. D-alanine-D-alanine ligase (reversible), EC 6.3.2.4
   2 ala-D + ATP C10H12N5O13P3 -> ADP C10H12N5O10P2 + D-Alanyl-D-alanine + H+ + Phosphate  (cytosol)

176. D-alanine-D-alanine ligase (reversible), EC 6.3.2.4
   ADP C10H12N5O10P2 + D-Alanyl-D-alanine + H+ + Phosphate -> 2 ala-D + ATP C10H12N5O13P3  (cytosol)

177. D-alanine-D-alanine ligase (reversible), EC 6.3.2.4
   2 ala-D + ATP C10H12N5O13P3 -> ADP C10H12N5O10P2 + D-Alanyl-D-alanine + H+ + Phosphate  (cytosol)

178. D-alanine-D-alanine ligase (reversible), EC 6.3.2.4
   ADP C10H12N5O10P2 + D-Alanyl-D-alanine + H+ + Phosphate -> 2 ala-D + ATP C10H12N5O13P3  (cytosol)

179. GDP-4-dehydro-6-deoxy-D-mannose epimerase, EC 5
   GDP-4-dehydro-6-deoxy-D-mannose -> GDP-4-oxo-L-fucose  (cytosol)

180. GDP-4-oxo-L-fucose reductase, EC 1.1.1.271
   GDP-4-oxo-L-fucose + H+ + NADPH -> GDP-L-fucose + NADP+  (cytosol)

181. GDP-mannose mannosyl hydrolase
   GDP-D-mannose + H2O -> GDP C10H12N5O11P2 + H+ + D-Mannose  (cytosol)

182. GDP-mannose phyrophosphatase, EC 3.6.1.-, 3.6.1.21
   GDP-D-mannose + H2O -> GMP C10H12N5O8P + 2 H+ + D-Mannose 1-phosphate  (cytosol)

183. Mannose-1-phosphate guanylyltransferase (GDP), EC 2.7.7.22
   GDP C10H12N5O11P2 + H+ + D-Mannose 1-phosphate -> GDP-D-mannose + Phosphate  (cytosol)

184. GDP-D-mannose dehydratase, EC 4.2.1.47
   GDP-D-mannose -> GDP-4-dehydro-6-deoxy-D-mannose + H2O  (cytosol)